One subsystem of 536232.3 (emmamglass/PATHGENN), a genome-scale metabolic model of Clostridium botulinum A2 str. Kyoto: 20 reactions and 3 genes.
The model file names no subsystems; reactions are grouped by the subsystem or pathway that their identifiers have in BiGG, VMH, KEGG or MetaCyc, so a group may be only a fragment of its pathway.
The model names genes by KEGG entries, such as hvn:EI420_16100. These are probably homologs, not this organism's own genes.

1. glutathione-S-transferase, EC 2.5.1.18
   GSH + 2,3-Epoxyaflatoxin B1 ⇌ Aflatoxin B1exo-8,9-epoxide-GSH  (cytosol)
   Genes: hvn:EI420_16100 or abs:AZOBR_p1130155

2. 1,1-Dichloroethylene-Epoxide:Glutathione S-(Chloroepoxyethyl)Transferase [2-(S-Glutathionyl)Acetyl-Chloride-Forming], EC 2.5.1.18
   2,2-Dichlorooxirane + GSH ⇌ 2-(S-Glutathionyl)acetyl chloride + Cl- + H+  (cytosol)
   Genes: hvn:EI420_16100 or abs:AZOBR_p1130155

3. Trichloroethene:Glutathione S-(1,2-Dichlorovinyl)Transferase, EC 2.5.1.18
   TCE + GSH ⇌ DCVG + H+ + Cl-  (cytosol)
   Genes: hvn:EI420_16100 or abs:AZOBR_p1130155

4. 2-(S-Glutathionyl)Acetyl-Chloride:Glutathione 2-(S-Glutathionyl)Acetyltransferase, EC 2.5.1.18
   GSH + 2-(S-Glutathionyl)acetyl chloride ⇌ 2-(S-Glutathionyl)acetyl glutathione + H+ + Cl-  (cytosol)
   Genes: hvn:EI420_16100 or abs:AZOBR_p1130155

5. Chloroacetyl-Chloride:Glutathione S-Chloroacetyltransferase, EC 2.5.1.18
   Chloroacetyl chloride + GSH ⇌ S-(2-Chloroacetyl)glutathione + H+ + Cl-  (cytosol)
   Genes: hvn:EI420_16100 or abs:AZOBR_p1130155

6. 1-Nitro-5-Hydroxy-6-Glutathionyl-5,6-Dihydronaphthalene Glutathione-Lyase (Epoxide-Forming), EC 2.5.1.18
   1-Nitronaphthalene-5,6-oxide + GSH ⇌ 1-Nitro-5-hydroxy-6-glutathionyl-5,6-dihydronaphthalene  (cytosol)
   Genes: hvn:EI420_16100 or abs:AZOBR_p1130155

7. 1-Nitro-7-Hydroxy-8-Glutathionyl-7,8-Dihydronaphthalene Glutathione-Lyase (Epoxide-Forming), EC 2.5.1.18
   1-Nitronaphthalene-7,8-oxide + GSH ⇌ 1-Nitro-7-hydroxy-8-glutathionyl-7,8-dihydronaphthalene  (cytosol)
   Genes: hvn:EI420_16100 or abs:AZOBR_p1130155

8. 2,3-Dihydro-2-S-Glutathionyl-3-Hydroxy Bromobenzene Glutathione-Lyase (Epoxide-Forming), EC 2.5.1.18
   Bromobenzene-2,3-oxide + GSH ⇌ 2,3-Dihydro-2-S-glutathionyl-3-hydroxy bromobenzene  (cytosol)
   Genes: hvn:EI420_16100 or abs:AZOBR_p1130155

9. 7,8-dihydro-7-hydroxy-8-S-glutathionyl-benzo[a]pyrene hydrolase, EC 2.5.1.18
   Benzo[a]pyrene-cis-7,8-dihydrodiol + GSH ⇌ 7,8-Dihydro-7-hydroxy-8-S-glutathionyl-benzo[a]pyrene + H2O  (cytosol)
   Genes: hvn:EI420_16100 or abs:AZOBR_p1130155

10. (1S)-Hydroxy-(2S)-Glutathionyl-1,2-Dihydronaphthalene Glutathione-Lyase (Epoxide-Forming), EC 2.5.1.18
   (1S,2R)-Naphthalene epoxide + GSH ⇌ (1S)-Hydroxy-(2S)-glutathionyl-1,2-dihydronaphthalene  (cytosol)
   Genes: hvn:EI420_16100 or abs:AZOBR_p1130155

11. S-(2,2-Dichloro-1-Hydroxy)Ethyl-Glutathione 2,2-Dichloroacetaldehyde-Lyase (Glutathione-Forming), EC 2.5.1.18
   2,2-Dichloroacetaldehyde + GSH ⇌ S-(2,2-Dichloro-1-hydroxy)ethyl glutathione  (cytosol)
   Genes: hvn:EI420_16100 or abs:AZOBR_p1130155

12. 4,5-Dihydro-4-Hydroxy-5-S-Glutathionyl-Benzo[A]Pyrene Glutathione-Lyase (Epoxide-Forming), EC 2.5.1.18
   Benzo[a]pyrene-4,5-oxide + GSH ⇌ 4,5-Dihydro-4-hydroxy-5-S-glutathionyl-benzo[a]pyrene  (cytosol)
   Genes: hvn:EI420_16100 or abs:AZOBR_p1130155

13. 2-Bromoacetaldehyde:Glutathione S-(Formylmethyl)Transferase, EC 2.5.1.18
   2-Bromoacetaldehyde + GSH ⇌ HBr + S-(Formylmethyl)glutathione + H+  (cytosol)
   Genes: hvn:EI420_16100 or abs:AZOBR_p1130155

14. 1,2-Dibromoethane:Glutathione Ethylenetransferase, EC 2.5.1.18
   1,2-Dibromoethane + GSH ⇌ Glutathione episulfonium ion + H+ + 2 HBr  (cytosol)
   Genes: hvn:EI420_16100 or abs:AZOBR_p1130155

15. (1R)-Glutathionyl-(2R)-Hydroxy-1,2-Dihydronaphthalene Glutathione-Lyase (Epoxide-Forming), EC 2.5.1.18
   GSH + (1S,2R)-Naphthalene epoxide ⇌ (1R)-Glutathionyl-(2R)-hydroxy-1,2-dihydronaphthalene  (cytosol)
   Genes: hvn:EI420_16100 or abs:AZOBR_p1130155

16. 3,4-Dihydro-3-Hydroxy-4-S-Glutathionyl Bromobenzene Glutathione-Lyase (Epoxide-Forming), EC 2.5.1.18
   Bromobenzene-3,4-oxide + GSH ⇌ 3,4-Dihydro-3-hydroxy-4-S-glutathionyl bromobenzene  (cytosol)
   Genes: hvn:EI420_16100 or abs:AZOBR_p1130155

17. 1-Nitro-5-Glutathionyl-6-Hydroxy-5,6-Dihydronaphthalene Glutathione-Lyase (Epoxide-Forming), EC 2.5.1.18
   GSH + 1-Nitronaphthalene-5,6-oxide ⇌ 1-Nitro-5-glutathionyl-6-hydroxy-5,6-dihydronaphthalene  (cytosol)
   Genes: hvn:EI420_16100 or abs:AZOBR_p1130155

18. (1R)-Hydroxy-(2R)-Glutathionyl-1,2-Dihydronaphthalene Glutathione-Lyase (Epoxide-Forming), EC 2.5.1.18
   (1R,2S)-Naphthalene epoxide + GSH ⇌ (1R)-Hydroxy-(2R)-glutathionyl-1,2-dihydronaphthalene  (cytosol)
   Genes: hvn:EI420_16100 or abs:AZOBR_p1130155

19. 1-Nitro-7-Glutathionyl-8-Hydroxy-7,8-Dihydronaphthalene Glutathione-Lyase (Epoxide-Forming), EC 2.5.1.18
   GSH + 1-Nitronaphthalene-7,8-oxide ⇌ 1-Nitro-7-glutathionyl-8-hydroxy-7,8-dihydronaphthalene  (cytosol)
   Genes: hvn:EI420_16100 or abs:AZOBR_p1130155

20. Trichloroethanol:NAD+ oxidoreductase, EC 1.1.1.1
   Chloral hydrate + NADH + H+ ⇌ Trichloroethanol + H2O + NAD  (cytosol)
   Genes: mta:Moth_1911

Genes: hvn:EI420_16100, abs:AZOBR_p1130155, mta:Moth_1911

Subsystem: Metabolism of xenobiotics by cytochrome P450